Organism: Rattus norvegicus
Category: Metabolic

Description:
A triglyceride (TG, triacylglycerol, TAG, or triacylglyceride) is an ester derived from glycerol and three fatty acids. Triglycerides are the main constituents of body fat in humans and other animals, as well as vegetable fat. They are also present in the blood to enable the bidirectional transference of adipose fat and blood glucose from the liver, and are a major component of human skin oils (Wikipedia). De novo biosynthesis of triglycerides is also known as the phosphatidic acid pathway, and it is mainly associated with the liver and adipose tissue. All membrane-localized enzymes are coloured dark green in the image. First, dihydroxyacetone phosphate (or glycerone phosphate) from glycolysis is used by the cytosolic enzyme glycerol-3-phosphate dehydrogenase [NAD(+)] to synthesize sn-glycerol 3-phosphate. Second, the mitochondrial outer membrane enzyme glycerol-3-phosphate acyltransferase esterifies an acyl-group to the sn-1 position of sn-glycerol 3-phosphate to form 1-acyl-sn-glycerol 3-phosphate (lysophosphatidic acid or LPA). The next three steps are localized to the endoplasmic reticulum membrane. The enzyme 1-acyl-sn-glycerol-3-phosphate acyltransferase converts LPA into phosphatidic acid (1,2-diacyl-sn-glycerol 3-phosphate) by esterifying an acyl-group to the sn-2 position of the glycerol backbone. Next, magnesium-dependent phosphatidate phosphatase catalyzes the conversion of phosphatidic acid into diacylglycerol. Last, the enzyme diacylglycerol O-acyltransferase synthesizes triacylglycerol from diacylglycerol and a fatty acyl-CoA.

Reactions and transport:
1. NADH + Dihydroxyacetone phosphate + Hydrogen Ion => NAD + Glycerol 3-phosphate; catalyst: Glycerol-3-phosphate dehydrogenase [NAD(+)], cytoplasmic (Gpd1l)
2. Decanoyl-CoA + Glycerol 3-phosphate => Coenzyme A + LPA(10:0/0:0); catalyst: Glycerol-3-phosphate acyltransferase 2, mitochondrial (Gpat2)
3. Transport: LPA(10:0/0:0) [Mitochondrial Outer Membrane] => LPA(10:0/0:0) [Endoplasmic Reticulum Membrane]
4. Anteisotridecanoyl-CoA + LPA(10:0/0:0) => Coenzyme A + PA(10:0/a-13:0); catalyst: 1-acylglycerol-3-phosphate O-acyltransferase 1
5. PA(10:0/a-13:0) + Water => DG(10:0/a-13:0/0:0) + Phosphate; catalyst: Lipin 2
6. DG(10:0/a-13:0/0:0) + Isoeicosanoyl-CoA => Coenzyme A + TG(10:0/a-13:0/i-20:0); catalyst: Diacylglycerol O-acyltransferase (Dgat1)

Linked pathways:
Glycolysis via Dihydroxyacetone phosphate

Proteins:
Glycerol-3-phosphate dehydrogenase [NAD(+)] (Gpd1l, D3ZAP9); Glycerol-3-phosphate acyltransferase 2, mitochondrial (Gpat2, D3ZI76); 1-acylglycerol-3-phosphate O-acyltransferase 1; Lipin 2; Diacylglycerol O-acyltransferase 1 (Dgat1, Q9ERM3)

Metabolites:
Anteisotridecanoyl-CoA; Coenzyme A; DG(10:0/a-13:0/0:0); Decanoyl-CoA; Dihydroxyacetone phosphate; Glycerol 3-phosphate; Hydrogen Ion; Isoeicosanoyl-CoA; LPA(10:0/0:0); NAD; NADH; PA(10:0/a-13:0); Phosphate; TG(10:0/a-13:0/i-20:0); Water

Pathway: De Novo Triacylglycerol Biosynthesis TG(10:0/a-13:0/i-20:0) (SMP0105078, PW106119)